Cardiolipin Biosynthesis CL(20:4(5Z,8Z,11Z,14Z)/20:4(5Z,8Z,11Z,14Z)/18:2(9Z,12Z)/22:5(7Z,10Z,13Z,16Z,19Z)) (SMP0250579)

Organism: Homo sapiens
Category: Metabolite Pathway / Metabolic

Description
Cardiolipin (CL) is an important component of the inner mitochondrial membrane where it constitutes about 20% of the total lipid composition. It is essential for the optimal function of numerous enzymes that are involved in mitochondrial energy metabolism (Wikipedia). Cardiolipin biosynthesis occurs mainly in the mitochondria, but there also exists an alternative synthesis route for CDP-diacylglycerol that takes place in the endoplasmic reticulum. This second route may supplement this pathway. All membrane-localized enzymes are coloured dark green in the image. First, dihydroxyacetone phosphate (or glycerone phosphate) from glycolysis is used by the cytosolic enzyme glycerol-3-phosphate dehydrogenase [NAD(+)] to synthesize sn-glycerol 3-phosphate. Second, the mitochondrial outer membrane enzyme glycerol-3-phosphate acyltransferase esterifies an acyl-group to the sn-1 position of sn-glycerol 3-phosphate to form 1-acyl-sn-glycerol 3-phosphate (lysophosphatidic acid or LPA). Third, the enzyme 1-acyl-sn-glycerol-3-phosphate acyltransferase converts LPA into phosphatidic acid (PA or 1,2-diacyl-sn-glycerol 3-phosphate) by esterifying an acyl-group to the sn-2 position of the glycerol backbone. PA is then transferred to the inner mitochondrial membrane to continue cardiolipin synthesis. Fourth, magnesium-dependent phosphatidate cytidylyltransferase catalyzes the conversion of PA into CDP-diacylglycerol. Fifth, CDP-diacylglycerol--glycerol-3-phosphate 3-phosphatidyltransferase synthesizes phosphatidylglycerophosphate (PGP). Sixth, phosphatidylglycerophosphatase and protein-tyrosine phosphatase dephosphorylates PGP to form phosphatidylglycerol (PG). Last, cardiolipin synthase catalyzes the synthesis of cardiolipin by transferring a phosphatidyl group from a second CDP-diacylglycerol to PG. It requires a divalent metal cation cofactor.

Reactions among these elements
1. Dihydroxyacetone phosphate + NADH => Glycerol 3-phosphate + NAD; catalyst: Glycerol-3-phosphate dehydrogenase [NAD(+)], cytoplasmic (GPD1)
2. Arachidonyl-CoA + Glycerol 3-phosphate => Coenzyme A + LysoPA(20:4(5Z,8Z,11Z,14Z)/0:0); catalyst: Glycerol-3-phosphate acyltransferase (GPAM)
3. LysoPA(20:4(5Z,8Z,11Z,14Z)/0:0) + Arachidonyl-CoA => PA(20:4(5Z,8Z,11Z,14Z)/20:4(5Z,8Z,11Z,14Z)) + Coenzyme A; catalyst: 1-Acyl-sn-glycerol-3-phosphate acyltransferase epsilon (AGPAT5)
4. Cytidine triphosphate + PA(20:4(5Z,8Z,11Z,14Z)/20:4(5Z,8Z,11Z,14Z)) => Pyrophosphate + CDP-DG(20:4(5Z,8Z,11Z,14Z)/20:4(5Z,8Z,11Z,14Z)); catalyst: Phosphatidate cytidylyltransferase 2 (CDS2)
5. CDP-DG(20:4(5Z,8Z,11Z,14Z)/20:4(5Z,8Z,11Z,14Z)) + Glycerol 3-phosphate => PGP(20:4(5Z,8Z,11Z,14Z)/20:4(5Z,8Z,11Z,14Z)) + Cytidine monophosphate; catalyst: CDP-diacylglycerol--glycerol-3-phosphate 3-phosphatidyltransferase, mitochondrial (PGS1)

Proteins
Glycerol-3-phosphate dehydrogenase [NAD(+)], cytoplasmic (GPD1, P21695); 1-Acyl-sn-glycerol-3-phosphate acyltransferase epsilon (AGPAT5, Q9NUQ2); Phosphatidate cytidylyltransferase 2 (CDS2, O95674); CDP-diacylglycerol--glycerol-3-phosphate 3-phosphatidyltransferase, mitochondrial (PGS1, Q32NB8); Phosphatidylglycerophosphatase and protein-tyrosine phosphatase 1 (PTPMT1, Q8WUK0); Cardiolipin synthase (CRLS1, Q9UJA2); Glycerol-3-phosphate acyltransferase

Genes in the diagram
GPAM

Metabolites
Arachidonyl-CoA; CDP-DG(18:2(9Z,12Z)/22:5(7Z,10Z,13Z,16Z,19Z)); CDP-DG(20:4(5Z,8Z,11Z,14Z)/20:4(5Z,8Z,11Z,14Z)); Coenzyme A; Cytidine monophosphate; Cytidine triphosphate; Dihydroxyacetone phosphate; Glycerol 3-phosphate; Hydrogen Ion; LysoPA(20:4(5Z,8Z,11Z,14Z)/0:0); NAD; NADH; PA(20:4(5Z,8Z,11Z,14Z)/20:4(5Z,8Z,11Z,14Z)); PG(16:0/16:0); PGP(20:4(5Z,8Z,11Z,14Z)/20:4(5Z,8Z,11Z,14Z)); Phosphate; Pyrophosphate; Water

References
PMID 16678169, PMID 21173190, PMID 22409430, PMID 18238778, PMID 16460752, PMID 24549054, PMID 7772607, PMID 14702039, PMID 17974005